Fatty acid elongation in Aeromonas veronii (strain B565)
Subsystem of Path2Models BMID000000140657, a genome-scale metabolic model of Aeromonas veronii (strain B565). It holds 25 reactions and 18 genes.
The model assigns no subsystems; reactions are grouped by the KEGG pathway of their KEGG reaction, so a group may be only a fragment of its pathway. Arrows are two-way because the pipeline did not curate directions.

- CoA + 3-oxohexanoyl-CoA ⇌ acetyl-CoA(4-) + butanoyl-CoA in the intracellular. butanoyl-CoA:acetyl-CoA C-butanoyltransferase (EC 2.3.1.155, 2.3.1.16, 2.3.1.9), encoded by B565_2050 or B565_2038 or B565_3935. KEGG R01177.
- CoA + 3-oxooctanoyl-CoA ⇌ acetyl-CoA(4-) + hexanoyl-CoA in the intracellular. Hexanoyl-CoA:acetyl-CoA C-acyltransferase (EC 2.3.1.155, 2.3.1.16, 2.3.1.9), encoded by B565_2038 or B565_3935. KEGG R04747.
- CoA + 3-oxodecanoyl-CoA ⇌ acetyl-CoA(4-) + octanoyl-CoA(4-) in the intracellular. Octanoyl-CoA:acetyl-CoA C-acyltransferase (EC 2.3.1.155, 2.3.1.16, 2.3.1.9), encoded by B565_2038 or B565_3935. KEGG R03778.
- CoA + 3-oxolauroyl-CoA ⇌ acetyl-CoA(4-) + decanoyl-CoA in the intracellular. Decanoyl-CoA:acetyl-CoA C-acyltransferase (EC 2.3.1.155, 2.3.1.16, 2.3.1.9), encoded by B565_2038 or B565_3935. KEGG R04742.
- CoA + 3-oxotetradecanoyl-CoA ⇌ acetyl-CoA(4-) + lauroyl-CoA(4-) in the intracellular. Lauroyl-CoA:acetyl-CoA C-acyltransferase (EC 2.3.1.155, 2.3.1.16, 2.3.1.9), encoded by B565_2038 or B565_3935. KEGG R03858.
- CoA + 3-oxopalmitoyl-CoA(4-) ⇌ acetyl-CoA(4-) + myristoyl-CoA(4-) in the intracellular. myristoyl-CoA:acetylCoA C-myristoyltransferase (EC 2.3.1.155, 2.3.1.16, 2.3.1.9), encoded by B565_2038 or B565_3935. KEGG R03991.
- H(+) + NADPH + trans-tetradec-2-enoyl-CoA ⇌ myristoyl-CoA(4-) + NADP(+) in the intracellular. trans-Tetradec-2-enoyl-CoA reductase (EC 1.3.1.38, 1.3.1.8), encoded by B565_1194. KEGG R03989.
- H(+) + (E)-hexadec-2-enoyl-CoA + NADPH ⇌ NADP(+) + palmitoyl-CoA in the intracellular. hexadecanoyl-CoA:NADP+ trans-2-oxidoreductase (EC 1.3.1.38, 1.3.1.8), encoded by B565_1194. KEGG R01278.
- H(+) + NADPH + trans-dodec-2-enoyl-CoA(4-) ⇌ lauroyl-CoA(4-) + NADP(+) in the intracellular. trans-Dodec-2-enoyl-CoA reductase (EC 1.3.1.38, 1.3.1.8), encoded by B565_1194. KEGG R03856.
- H(+) + trans-dec-2-enoyl-CoA + NADPH ⇌ decanoyl-CoA + NADP(+) in the intracellular. trans-Dec-2-enoyl-CoA reductase (EC 1.3.1.38, 1.3.1.8), encoded by B565_1194. KEGG R04753.
- H(+) + NADPH + trans-oct-2-enoyl-CoA ⇌ octanoyl-CoA(4-) + NADP(+) in the intracellular. trans-Oct-2-enoyl-CoA reductase (EC 1.3.1.38, 1.3.1.8), encoded by B565_1194. KEGG R03776.
- H(+) + NADPH + trans-hex-2-enoyl-CoA ⇌ NADP(+) + hexanoyl-CoA in the intracellular. trans-Hex-2-enoyl-CoA reductase (EC 1.3.1.38, 1.3.1.8), encoded by B565_1194. KEGG R06985.
- H2O + palmitoyl-CoA ⇌ H(+) + palmitate + CoA in the intracellular. Palmitoyl-CoA hydrolase (EC 3.1.2.2, 3.1.2.22), encoded by B565_2685 or B565_2816 or B565_0859 or B565_1887 or B565_3426 or MetaCyc_GHKF_629_MONOMER or MetaCyc_GHKF_2770_MONOMER. KEGG R01274.
- H(+) + NADH(2-) + 3-oxohexanoyl-CoA ⇌ (S)-3-hydroxyhexanoyl-CoA + NAD(+) in the intracellular. (S)-hydroxyhexanoyl-CoA:NAD+ oxidoreductase (EC 1.1.1.211, 1.1.1.35), encoded by B565_2037 or B565_3934. KEGG R04748.
- H2O + trans-hex-2-enoyl-CoA ⇌ (S)-3-hydroxyhexanoyl-CoA in the intracellular. (S)-Hydroxyhexanoyl-CoA hydro-lyase (EC 4.2.1.-, 4.2.1.17, 4.2.1.74), encoded by B565_2037 or B565_3934. KEGG R04749.
- H(+) + NADH(2-) + 3-oxooctanoyl-CoA ⇌ (S)-3-hydroxyoctanoyl-CoA + NAD(+) in the intracellular. (S)-hydroxyoctanoyl-CoA:NAD+ oxidoreductase (EC 1.1.1.211, 1.1.1.35), encoded by B565_2037 or B565_3934. KEGG R04745.
- H2O + trans-oct-2-enoyl-CoA ⇌ (S)-3-hydroxyoctanoyl-CoA in the intracellular. (S)-Hydroxyoctanoyl-CoA hydro-lyase (EC 4.2.1.17, 4.2.1.74), encoded by B565_2037 or B565_3934. KEGG R04746.
- H(+) + NADH(2-) + 3-oxodecanoyl-CoA ⇌ (S)-3-hydroxydecanoyl-CoA + NAD(+) in the intracellular. (S)-hydroxydecanoyl-CoA:NAD+ oxidoreductase (EC 1.1.1.211, 1.1.1.35), encoded by B565_2037 or B565_3934. KEGG R04743.
- H2O + trans-dec-2-enoyl-CoA ⇌ (S)-3-hydroxydecanoyl-CoA in the intracellular. (S)-Hydroxydecanoyl-CoA hydro-lyase (EC 4.2.1.17, 4.2.1.74), encoded by B565_2037 or B565_3934 or MetaCyc_GHKF_604_MONOMER or MetaCyc_GHKF_2254_MONOMER or MetaCyc_GHKF_2255_MONOMER or MetaCyc_GHKF_2259_MONOMER or MetaCyc_GHKF_2281_MONOMER. KEGG R04744.
- H(+) + NADH(2-) + 3-oxolauroyl-CoA ⇌ (S)-3-hydroxylauroyl-CoA + NAD(+) in the intracellular. (S)-3-hydroxydodecanoyl-CoA:NAD+ oxidoreductase (EC 1.1.1.211, 1.1.1.35), encoded by B565_2037 or B565_3934. KEGG R04741.
- H2O + trans-dodec-2-enoyl-CoA(4-) ⇌ (S)-3-hydroxylauroyl-CoA in the intracellular. (S)-3-Hydroxydodecanoyl-CoA hydro-lyase (EC 4.2.1.17, 4.2.1.74), encoded by B565_2037 or B565_3934. KEGG R04170.
- H(+) + NADH(2-) + 3-oxotetradecanoyl-CoA ⇌ (S)-3-hydroxytetradecanoyl-CoA + NAD(+) in the intracellular. (S)-3-Hydroxytetradecanoyl-CoA:NAD+ oxidoreductase (EC 1.1.1.211, 1.1.1.35), encoded by B565_2037 or B565_3934. KEGG R04739.
- H2O + trans-tetradec-2-enoyl-CoA ⇌ (S)-3-hydroxytetradecanoyl-CoA in the intracellular. (S)-3-Hydroxytetradecanoyl-CoA hydro-lyase (EC 4.2.1.17, 4.2.1.74), encoded by B565_2037 or B565_3934. KEGG R04740.
- H(+) + NADH(2-) + 3-oxopalmitoyl-CoA(4-) ⇌ NAD(+) + (S)-3-hydroxypalmitoyl-CoA in the intracellular. (S)-3-Hydroxyhexadecanoyl-CoA:NAD+ oxidoreductase (EC 1.1.1.211, 1.1.1.35), encoded by B565_2037 or B565_3934. KEGG R04737.
- H2O + (E)-hexadec-2-enoyl-CoA ⇌ (S)-3-hydroxypalmitoyl-CoA in the intracellular. (S)-3-Hydroxyhexadecanoyl-CoA hydro-lyase (EC 4.2.1.17, 4.2.1.74), encoded by B565_2037 or B565_3934. KEGG R04738.

Genes: B565_2050, B565_2038, B565_3935, B565_2037, B565_3934, MetaCyc_GHKF_604_MONOMER, MetaCyc_GHKF_2254_MONOMER, MetaCyc_GHKF_2255_MONOMER, MetaCyc_GHKF_2259_MONOMER, MetaCyc_GHKF_2281_MONOMER, B565_2685, B565_2816, B565_0859, B565_1887, B565_3426, MetaCyc_GHKF_629_MONOMER, MetaCyc_GHKF_2770_MONOMER, B565_1194